Microbial metabolism in diverse environments - Vreelandella aquamarina SCSIO 43005 (part 1 of 2)
KEGG pathway hmd01120
Organism: Vreelandella aquamarina SCSIO 43005 (Prokaryotes > Bacteria > other Gammaproteobacteria > Vreelandella)
The steps and any description are KEGG's general ones. This genome's genes are matched to them by orthology.
Class: Pathway map

## Methylcitrate cycle (module M00982, complete in this genome)
(1) Oxaloacetate + Propanoyl-CoA <=> 2-Methylcitrate. 2-Methylcitrate + CoA <=> Propanoyl-CoA + Oxaloacetate + H2O (R00931, EC 2.3.3.5). Catalysed by 2-methylcitrate synthase: CTT34_06475.
(2) 2-Methylcitrate <=> 2-Methyl-trans-aconitate. 2-Methylcitrate <=> 2-Methyl-trans-aconitate + H2O (R11263, EC 4.2.1.117). Catalysed by 2-methylcitrate dehydratase (2-methyl-trans-aconitate forming): CTT34_06480.
(3) 2-Methyl-trans-aconitate <=> (Z)-But-2-ene-1,2,3-tricarboxylate (R11264, EC 5.3.3.-). Catalysed by 2-methylaconitate isomerase: prpF (CTT34_06485).
(4) (Z)-But-2-ene-1,2,3-tricarboxylate <=> (2S,3R)-3-Hydroxybutane-1,2,3-tricarboxylate. (2S,3R)-3-Hydroxybutane-1,2,3-tricarboxylate <=> (Z)-But-2-ene-1,2,3-tricarboxylate + H2O (R04425, EC 4.2.1.99). Catalysed by aconitate hydratase A / 2-methylisocitrate dehydratase: acnA (CTT34_15630).
(5) (2S,3R)-3-Hydroxybutane-1,2,3-tricarboxylate <=> Succinate. (2S,3R)-3-Hydroxybutane-1,2,3-tricarboxylate <=> Pyruvate + Succinate (R00409, EC 4.1.3.30). Catalysed by isocitrate/methylisocitrate lyase: CTT34_05620; methylisocitrate lyase: CTT34_06470.
(6) Succinate <=> Fumarate. Quinone + Succinate <=> Hydroquinone + Fumarate (R02164, EC 1.3.5.1). Catalysed by succinate dehydrogenase flavoprotein subunit: CTT34_05450; succinate dehydrogenase iron-sulfur subunit: sdhB (CTT34_05455); succinate dehydrogenase cytochrome b subunit: sdhC (CTT34_05440); succinate dehydrogenase membrane anchor subunit: sdhD (CTT34_05445).
(7) Fumarate <=> (S)-Malate. (S)-Malate <=> Fumarate + H2O (R01082, EC 4.2.1.2). Catalysed by fumarate hydratase, class I: CTT34_09530; fumarate hydratase, class II: aspA (CTT34_08075).
(8) (S)-Malate <=> Oxaloacetate. (S)-Malate + NAD+ <=> Oxaloacetate + NADH + H+ (R00342, EC 1.1.1.37). Catalysed by malate dehydrogenase: CTT34_12325. Alternatively: (S)-Malate + Quinone <=> Oxaloacetate + Hydroquinone (R00361, EC 1.1.5.4). Catalysed by malate dehydrogenase (quinone): mqo (CTT34_13220).

## Ectoine biosynthesis, aspartate => ectoine (module M00033, complete in this genome)
(1) L-Aspartate <=> 4-Phospho-L-aspartate. ATP + L-Aspartate <=> ADP + 4-Phospho-L-aspartate (R00480, EC 2.7.2.4). Catalysed by aspartate kinase: CTT34_03795.
(2) 4-Phospho-L-aspartate <=> L-Aspartate 4-semialdehyde. L-Aspartate 4-semialdehyde + Orthophosphate + NADP+ <=> 4-Phospho-L-aspartate + NADPH + H+ (R02291, EC 1.2.1.11). Catalysed by aspartate-semialdehyde dehydrogenase: asd (CTT34_07930).
(3) L-Aspartate 4-semialdehyde <=> L-2,4-Diaminobutanoate. L-Glutamate + L-Aspartate 4-semialdehyde <=> 2-Oxoglutarate + L-2,4-Diaminobutanoate (R06977, EC 2.6.1.76). Catalysed by diaminobutyrate-2-oxoglutarate transaminase: ectB (CTT34_09375); L-2,4-diaminobutyrate transaminase: CTT34_14365.
(4) L-2,4-Diaminobutanoate <=> N(gamma)-Acetyldiaminobutyrate. L-2,4-Diaminobutanoate + Acetyl-CoA <=> N(gamma)-Acetyldiaminobutyrate + CoA (R06978, EC 2.3.1.178). Catalysed by L-2,4-diaminobutyric acid acetyltransferase: ectA (CTT34_09380).
(5) N(gamma)-Acetyldiaminobutyrate <=> Ectoine. N(gamma)-Acetyldiaminobutyrate <=> H2O + Ectoine (R06979, EC 4.2.1.108). Catalysed by L-ectoine synthase: CTT34_09370.

## Pentose phosphate pathway, non-oxidative phase, fructose-6P => ribose-5P (module M00007, complete in this genome)
(1) D-Fructose 6-phosphate + D-Glyceraldehyde 3-phosphate <=> D-Erythrose 4-phosphate + D-Xylulose 5-phosphate (R01067, EC 2.2.1.1). Catalysed by transketolase: tkt (CTT34_00260).
(2) D-Erythrose 4-phosphate + D-Fructose 6-phosphate <=> Sedoheptulose 7-phosphate + D-Glyceraldehyde 3-phosphate. Sedoheptulose 7-phosphate + D-Glyceraldehyde 3-phosphate <=> D-Erythrose 4-phosphate + D-Fructose 6-phosphate (R08575, EC 2.2.1.2). Catalysed by transaldolase: tal (CTT34_06680).
(3) Sedoheptulose 7-phosphate + D-Glyceraldehyde 3-phosphate <=> D-Ribose 5-phosphate + D-Xylulose 5-phosphate (R01641, EC 2.2.1.1). Catalysed by transketolase: tkt.
(4) D-Xylulose 5-phosphate <=> D-Ribulose 5-phosphate. D-Ribulose 5-phosphate <=> D-Xylulose 5-phosphate (R01529, EC 5.1.3.1). Catalysed by ribulose-phosphate 3-epimerase: CTT34_06370.
(5) D-Ribulose 5-phosphate <=> D-Ribose 5-phosphate. Reaction R01056. No gene is listed for this step.

## Entner-Doudoroff pathway, glucose-6P => glyceraldehyde-3P + pyruvate (module M00008, complete in this genome)
(1) beta-D-Glucose 6-phosphate <=> D-Glucono-1,5-lactone 6-phosphate. beta-D-Glucose 6-phosphate + NADP+ <=> D-Glucono-1,5-lactone 6-phosphate + NADPH + H+ (R02736, EC 1.1.1.363, 1.1.1.49). Catalysed by glucose-6-phosphate 1-dehydrogenase: zwf (CTT34_07225).
(2) D-Glucono-1,5-lactone 6-phosphate <=> 6-Phospho-D-gluconate. D-Glucono-1,5-lactone 6-phosphate + H2O <=> 6-Phospho-D-gluconate (R02035, EC 3.1.1.31). Catalysed by 6-phosphogluconolactonase: pgl (CTT34_07230).
(3) 6-Phospho-D-gluconate <=> 2-Dehydro-3-deoxy-6-phospho-D-gluconate. 6-Phospho-D-gluconate <=> 2-Dehydro-3-deoxy-6-phospho-D-gluconate + H2O (R02036, EC 4.2.1.12). Catalysed by phosphogluconate dehydratase: CTT34_07295.
(4) 2-Dehydro-3-deoxy-6-phospho-D-gluconate <=> D-Glyceraldehyde 3-phosphate + Pyruvate (R05605, EC 4.1.2.14). Catalysed by 2-dehydro-3-deoxyphosphogluconate aldolase / (4S)-4-hydroxy-2-oxoglutarate aldolase: CTT34_07235.

## Ectoine degradation, ectoine => aspartate (module M00919, complete in this genome)
(1) Ectoine <=> N(alpha)-Acetyl-L-2,4-diaminobutyrate. Ectoine + H2O <=> N(alpha)-Acetyl-L-2,4-diaminobutyrate (R09800, EC 3.5.4.44). Catalysed by ectoine hydrolase: doeA (CTT34_14385).
(2) N(alpha)-Acetyl-L-2,4-diaminobutyrate <=> L-2,4-Diaminobutanoate. N(alpha)-Acetyl-L-2,4-diaminobutyrate + H2O <=> L-2,4-Diaminobutanoate + Acetate (R09801, EC 3.5.1.125). Catalysed by N2-acetyl-L-2,4-diaminobutanoate deacetylase: doeB (CTT34_14380).
(3) L-2,4-Diaminobutanoate <=> L-Aspartate 4-semialdehyde. Reaction R06977 (ectB, CTT34_14365), as in step 3 of module M00033.
(4) L-Aspartate 4-semialdehyde <=> L-Aspartate. L-Aspartate 4-semialdehyde + NAD+ + H2O <=> L-Aspartate + NADH + H+ (R09805, EC 1.2.1.-). Catalysed by aspartate-semialdehyde dehydrogenase: CTT34_14370.

## Phthalate degradation, phthalate => protocatechuate (module M00623, complete in this genome)
(1) Phthalate <=> cis-4,5-Dihydroxycyclohexa-1(6),2-diene-1,2-dicarboxylate. Phthalate + Oxygen + NADH + H+ <=> cis-4,5-Dihydroxycyclohexa-1(6),2-diene-1,2-dicarboxylate + NAD+ (R03630, EC 1.14.12.7). Catalysed by phthalate 4,5-dioxygenase: CTT34_16730; phthalate 4,5-dioxygenase reductase component: CTT34_16670.
(2) cis-4,5-Dihydroxycyclohexa-1(6),2-diene-1,2-dicarboxylate <=> 4,5-Dihydroxyphthalate. cis-4,5-Dihydroxycyclohexa-1(6),2-diene-1,2-dicarboxylate + NAD+ <=> 4,5-Dihydroxyphthalate + NADH + H+ (R05275, EC 1.3.1.64). Catalysed by phthalate 4,5-cis-dihydrodiol dehydrogenase: CTT34_16675.
(3) 4,5-Dihydroxyphthalate <=> 3,4-Dihydroxybenzoate. 4,5-Dihydroxyphthalate <=> 3,4-Dihydroxybenzoate + CO2 (R01635, EC 4.1.1.55). Catalysed by 4,5-dihydroxyphthalate decarboxylase: CTT34_16725.

## Phosphate acetyltransferase-acetate kinase pathway, acetyl-CoA => acetate (module M00579, complete in this genome)
(1) Acetyl-CoA <=> Acetyl phosphate. Acetyl-CoA + Orthophosphate <=> CoA + Acetyl phosphate (R00230, EC 2.3.1.8). Catalysed by phosphate acetyltransferase: CTT34_04645.
(2) Acetyl phosphate <=> Acetate. ATP + Acetate <=> ADP + Acetyl phosphate (R00315, EC 2.7.2.1). Catalysed by acetate kinase: CTT34_04650.

## Reductive pentose phosphate cycle (Calvin cycle) (module M00165, partly present)
(1) CO2 + D-Ribulose 1,5-bisphosphate <=> 3-Phospho-D-glycerate. Reaction R00024. No gene is listed for this step.
(2) 3-Phospho-D-glycerate <=> 3-Phospho-D-glyceroyl phosphate. ATP + 3-Phospho-D-glycerate <=> ADP + 3-Phospho-D-glyceroyl phosphate (R01512, EC 2.7.2.3). Catalysed by phosphoglycerate kinase: pgk (CTT34_00240).
(3) 3-Phospho-D-glyceroyl phosphate <=> D-Glyceraldehyde 3-phosphate. D-Glyceraldehyde 3-phosphate + Orthophosphate + NAD+ <=> 3-Phospho-D-glyceroyl phosphate + NADH + H+ (R01061, EC 1.2.1.12). Catalysed by glyceraldehyde 3-phosphate dehydrogenase (phosphorylating): gap (CTT34_07120), CTT34_07785.
(4) D-Glyceraldehyde 3-phosphate <=> Glycerone phosphate (R01015, EC 5.3.1.1). Catalysed by triosephosphate isomerase (TIM): CTT34_01815.
(5) D-Glyceraldehyde 3-phosphate + Glycerone phosphate <=> D-Fructose 1,6-bisphosphate. D-Fructose 1,6-bisphosphate <=> Glycerone phosphate + D-Glyceraldehyde 3-phosphate (R01068, EC 4.1.2.13). Catalysed by fructose-bisphosphate aldolase, class II: CTT34_00235.
(6) D-Fructose 1,6-bisphosphate <=> D-Fructose 6-phosphate. Reaction R00762. No gene is listed for this step.
(7) D-Fructose 6-phosphate + D-Glyceraldehyde 3-phosphate <=> D-Erythrose 4-phosphate + D-Xylulose 5-phosphate. Reaction R01067 (tkt), as in step 1 of module M00007.
(8) D-Erythrose 4-phosphate + Glycerone phosphate <=> Sedoheptulose 1,7-bisphosphate. Sedoheptulose 1,7-bisphosphate <=> Glycerone phosphate + D-Erythrose 4-phosphate (R01829, EC 4.1.2.13). Catalysed by fructose-bisphosphate aldolase, class II: CTT34_00235.
(9) From the product of step 7: D-Erythrose 4-phosphate + D-Fructose 6-phosphate <=> Sedoheptulose 7-phosphate + D-Glyceraldehyde 3-phosphate. Reaction R08575 (tal), as in step 2 of module M00007.
(10) From the product of step 8: Sedoheptulose 1,7-bisphosphate <=> Sedoheptulose 7-phosphate. Reaction R01845. No gene is listed for this step.
(11) Sedoheptulose 7-phosphate + D-Glyceraldehyde 3-phosphate <=> D-Ribose 5-phosphate + D-Xylulose 5-phosphate. Reaction R01641 (tkt), as in step 3 of module M00007.
(12) D-Ribose 5-phosphate <=> D-Ribulose 5-phosphate. Reaction R01056. No gene is listed for this step.
(13) From the product of step 11: D-Xylulose 5-phosphate <=> D-Ribulose 5-phosphate. Reaction R01529 (CTT34_06370), as in step 4 of module M00007.
(14) D-Ribulose 5-phosphate <=> D-Ribulose 1,5-bisphosphate. ATP + D-Ribulose 5-phosphate <=> ADP + D-Ribulose 1,5-bisphosphate (R01523, EC 2.7.1.19). Catalysed by phosphoribulokinase: CTT34_12625.

## Pentose phosphate pathway (Pentose phosphate cycle) (module M00004, partly present)
(1) beta-D-Glucose 6-phosphate <=> D-Glucono-1,5-lactone 6-phosphate. Reaction R02736 (zwf), as in step 1 of module M00008. Alternatively: beta-D-Glucose 6-phosphate + NAD+ <=> D-Glucono-1,5-lactone 6-phosphate + NADH + H+ (R10907, EC 1.1.1.363). Catalysed by glucose-6-phosphate 1-dehydrogenase: zwf.
(2) D-Glucono-1,5-lactone 6-phosphate <=> 6-Phospho-D-gluconate. Reaction R02035 (pgl), as in step 2 of module M00008.
(3) 6-Phospho-D-gluconate <=> D-Ribulose 5-phosphate. Reaction R01528 or R10221. No gene is listed for this step.
(4) D-Ribulose 5-phosphate <=> D-Xylulose 5-phosphate. Reaction R01529 (CTT34_06370), as in step 4 of module M00007.
(5) From the product of step 3: D-Ribulose 5-phosphate <=> D-Ribose 5-phosphate. Reaction R01056. No gene is listed for this step.
(6) D-Ribose 5-phosphate + D-Xylulose 5-phosphate <=> Sedoheptulose 7-phosphate + D-Glyceraldehyde 3-phosphate. Reaction R01641 (tkt), as in step 3 of module M00007.
(7) Sedoheptulose 7-phosphate + D-Glyceraldehyde 3-phosphate <=> D-Erythrose 4-phosphate + D-Fructose 6-phosphate. Reaction R08575 (tal), as in step 2 of module M00007.
(8) D-Erythrose 4-phosphate + D-Xylulose 5-phosphate <=> D-Fructose 6-phosphate + D-Glyceraldehyde 3-phosphate. Reaction R01067 (tkt), as in step 1 of module M00007.
(9) D-Fructose 6-phosphate <=> alpha-D-Glucose 6-phosphate. alpha-D-Glucose 6-phosphate <=> D-Fructose 6-phosphate (R13199, EC 5.3.1.9). Catalysed by glucose-6-phosphate isomerase: CTT34_07085, CTT34_11880, CTT34_12135.
(10) alpha-D-Glucose 6-phosphate <=> beta-D-Glucose 6-phosphate (R02739, EC 5.3.1.9). Catalysed by glucose-6-phosphate isomerase: CTT34_07085, CTT34_11880, CTT34_12135.

## Reductive citrate cycle (Arnon-Buchanan cycle) (module M00173, partly present)
(1) Acetyl-CoA <=> Pyruvate. Reaction R01196 or R10866. No gene is listed for this step.
(2) Pyruvate <=> Phosphoenolpyruvate. ATP + Pyruvate + H2O <=> AMP + Phosphoenolpyruvate + Orthophosphate (R00199, EC 2.7.9.2). Catalysed by pyruvate, water dikinase: CTT34_08210.
(3) Phosphoenolpyruvate <=> Oxaloacetate. Orthophosphate + Oxaloacetate <=> H2O + Phosphoenolpyruvate + CO2 (R00345, EC 4.1.1.31). Catalysed by phosphoenolpyruvate carboxylase: CTT34_10955.
(4) Oxaloacetate <=> (S)-Malate. Reaction R00342 (CTT34_12325), as in step 8 of module M00982.
(5) (S)-Malate <=> Fumarate. Reaction R01082 (CTT34_09530, aspA), as in step 7 of module M00982.
(6) Fumarate <=> Succinate. Reaction R02164 (CTT34_05450, sdhB, sdhC, sdhD), as in step 6 of module M00982.
(7) Succinate <=> Succinyl-CoA. ATP + Succinate + CoA <=> ADP + Orthophosphate + Succinyl-CoA (R00405, EC 6.2.1.5). Catalysed by succinyl-CoA synthetase alpha subunit: CTT34_05480; succinyl-CoA synthetase beta subunit: CTT34_05475.
(8) Succinyl-CoA <=> 2-Oxoglutarate. Reaction R01197. No gene is listed for this step.
(9) 2-Oxoglutarate <=> Isocitrate. Isocitrate + NADP+ <=> 2-Oxoglutarate + CO2 + NADPH + H+ (R00267, EC 1.1.1.42). Catalysed by isocitrate dehydrogenase: CTT34_05660.
(10) Isocitrate <=> cis-Aconitate. Isocitrate <=> cis-Aconitate + H2O (R01900, EC 4.2.1.3). Catalysed by aconitate hydratase A / 2-methylisocitrate dehydratase: acnA.
(11) cis-Aconitate <=> Citrate. Citrate <=> cis-Aconitate + H2O (R01325, EC 4.2.1.3). Catalysed by aconitate hydratase A / 2-methylisocitrate dehydratase: acnA.
(12) Citrate <=> (3S)-Citryl-CoA. Reaction R01322. No gene is listed for this step.
(13) (3S)-Citryl-CoA <=> Oxaloacetate + Acetyl-CoA. Reaction R00354. No gene is listed for this step.

## Lysine degradation, bacteria, L-lysine => glutarate => succinate/acetyl-CoA (module M00957, partly present)
(1) L-Lysine <=> 5-Aminopentanamide. Reaction R00449. No gene is listed for this step.
(2) 5-Aminopentanamide <=> 5-Aminopentanoate. Reaction R02273. No gene is listed for this step.
(3) 5-Aminopentanoate <=> 5-Oxopentanoate. 5-Aminopentanoate + 2-Oxoglutarate <=> 5-Oxopentanoate + L-Glutamate (R02274, EC 2.6.1.48). Catalysed by 4-aminobutyrate aminotransferase / (S)-3-amino-2-methylpropionate transaminase / 5-aminovalerate transaminase: gabT (CTT34_03650), gabT (CTT34_16275).
(4) 5-Oxopentanoate <=> Glutarate. 5-Oxopentanoate + NAD+ + H2O <=> Glutarate + NADH + H+ (R02401, EC 1.2.1.20). Catalysed by succinate-semialdehyde dehydrogenase / glutarate-semialdehyde dehydrogenase: gabD (CTT34_09995), CTT34_13630, gabD (CTT34_16280).
(5) Glutarate + 2-Oxoglutarate <=> (S)-2-Hydroxyglutarate + Succinate. Reaction R12216. No gene is listed for this step.
(6) (S)-2-Hydroxyglutarate <=> 2-Oxoglutarate. (S)-2-Hydroxyglutarate + Quinone <=> 2-Oxoglutarate + Hydroquinone (R12217, EC 1.1.5.13). Catalysed by (S)-2-hydroxyglutarate dehydrogenase: CTT34_03680.
(7) From the product of step 4: Glutarate <=> Glutaryl-CoA. Glutarate + Succinyl-CoA <=> Glutaryl-CoA + Succinate (R13035, EC 2.8.3.-). Catalysed by glutaryl-CoA transferase: CTT34_03665.
(8) Glutaryl-CoA <=> Crotonoyl-CoA. Glutaryl-CoA + Electron-transferring flavoprotein <=> Crotonoyl-CoA + Reduced electron-transferring flavoprotein + CO2 (R02488, EC 1.3.8.6). Catalysed by glutaryl-CoA dehydrogenase: CTT34_03670.
(9) Crotonoyl-CoA <=> (S)-3-Hydroxybutanoyl-CoA. (S)-3-Hydroxybutanoyl-CoA <=> Crotonoyl-CoA + H2O (R03026, EC 4.2.1.17). Catalysed by 3-hydroxyacyl-CoA dehydrogenase / enoyl-CoA hydratase / 3-hydroxybutyryl-CoA epimerase / enoyl-CoA isomerase: CTT34_06880.
(10) (S)-3-Hydroxybutanoyl-CoA <=> Acetoacetyl-CoA. (S)-3-Hydroxybutanoyl-CoA + NAD+ <=> Acetoacetyl-CoA + NADH + H+ (R01975, EC 1.1.1.35). Catalysed by 3-hydroxyacyl-CoA dehydrogenase / enoyl-CoA hydratase / 3-hydroxybutyryl-CoA epimerase / enoyl-CoA isomerase: CTT34_06880; 3-hydroxyacyl-CoA dehydrogenase: CTT34_08680.
(11) Acetoacetyl-CoA <=> Acetyl-CoA. 2 Acetyl-CoA <=> CoA + Acetoacetyl-CoA (R00238, EC 2.3.1.16, 2.3.1.9). Catalysed by acetyl-CoA C-acetyltransferase: CTT34_01875, CTT34_06760, CTT34_17605; acetyl-CoA acyltransferase: CTT34_06885.

## Assimilatory sulfate reduction, sulfate => H2S (module M00176, partly present)
(1) Sulfate <=> Adenylyl sulfate. ATP + Sulfate <=> Diphosphate + Adenylyl sulfate (R00529, EC 2.7.7.4). Catalysed by bifunctional enzyme CysN/CysC: CTT34_12110; sulfate adenylyltransferase subunit 1: CTT34_11940; sulfate adenylyltransferase subunit 2: CTT34_11945, CTT34_12115.
(2) Adenylyl sulfate <=> 3'-Phosphoadenylyl sulfate. ATP + Adenylyl sulfate <=> ADP + 3'-Phosphoadenylyl sulfate (R00509, EC 2.7.1.25). Catalysed by bifunctional enzyme CysN/CysC: CTT34_12110.
(3) 3'-Phosphoadenylyl sulfate <=> Sulfite. Thioredoxin + 3'-Phosphoadenylyl sulfate <=> Thioredoxin disulfide + Sulfite + Adenosine 3',5'-bisphosphate (R02021, EC 1.8.4.8). Catalysed by phosphoadenosine phosphosulfate reductase: CTT34_06455.
(4) Sulfite <=> Hydrogen sulfide. Hydrogen sulfide + 3 NADP+ + 3 H2O <=> Sulfite + 3 NADPH + 3 H+ (R00858, EC 1.8.1.2). Catalysed by sulfite reductase (NADPH) hemoprotein beta-component: CTT34_09295.

## Assimilatory nitrate reduction, nitrate => ammonia (module M00531, partly present)
(1) Nitrate <=> Nitrite. Nitrite + Acceptor + H2O <=> Nitrate + Reduced acceptor (R00798, EC 1.7.99.-). Catalysed by assimilatory nitrate reductase catalytic subunit: CTT34_04340.
(2) Nitrite <=> Ammonia. Ammonia + 3 NAD+ + 2 H2O <=> Nitrite + 3 NADH + 3 H+ (R00787, EC 1.7.1.15, 1.7.1.4). Catalysed by nitrite reductase (NADH) large subunit: CTT34_04330; nitrite reductase (NADH) small subunit: nirD (CTT34_04325); nitrite reductase [NAD(P)H] large subunit: CTT34_04335. Alternatively: Ammonia + 3 NADP+ + 2 H2O <=> Nitrite + 3 NADPH + 3 H+ (R00789, EC 1.7.1.4). Catalysed by nitrite reductase [NAD(P)H] large subunit: CTT34_04335.

## Dimethylsulfoniopropionate (DMSP) degradation, cleavage pathway, DMSP => acetyl-CoA (module M00991, partly present)
(1) S,S-Dimethyl-beta-propiothetin <=> Dimethyl sulfide + 3-Hydroxypropanoate. Reaction R13452. No gene is listed for this step.
(2) 3-Hydroxypropanoate <=> 3-Oxopropanoate (R13457). Catalysed by 3-hydroxypropionate dehydrogenase: CTT34_13610.
(3) 3-Oxopropanoate <=> Acetyl-CoA. 3-Oxopropanoate + CoA + NAD+ <=> Acetyl-CoA + CO2 + NADH + H+ (R00705, EC 1.2.1.18, 1.2.1.27). Catalysed by malonate-semialdehyde dehydrogenase (acetylating) / methylmalonate-semialdehyde dehydrogenase: mmsA (CTT34_13325), mmsA (CTT34_13615), mmsA (CTT34_16250). Alternatively: 3-Oxopropanoate + CoA + NADP+ <=> Acetyl-CoA + CO2 + NADPH + H+ (R00706, EC 1.2.1.18). Catalysed by malonate-semialdehyde dehydrogenase (acetylating) / methylmalonate-semialdehyde dehydrogenase: mmsA.

## Dimethylsulfoniopropionate (DMSP) degradation, demethylation pathway, DMSP => methanethiol (module M00990, partly present)
(1) S,S-Dimethyl-beta-propiothetin <=> 3-(Methylthio)propanoate. Reaction R10333. No gene is listed for this step.
(2) 3-(Methylthio)propanoate <=> 3-(Methylthio)propanoyl-CoA. ATP + 3-(Methylthio)propanoate + CoA <=> AMP + Diphosphate + 3-(Methylthio)propanoyl-CoA (R10820, EC 6.2.1.44). Catalysed by 3-(methylthio)propionyl---CoA ligase: CTT34_04880.
(3) 3-(Methylthio)propanoyl-CoA <=> 3-(Methylthio)acryloyl-CoA. 3-(Methylthio)propanoyl-CoA + Acceptor <=> 3-(Methylthio)acryloyl-CoA + Reduced acceptor (R11130, EC 1.3.99.41). Catalysed by 3-(methylsulfanyl)propanoyl-CoA dehydrogenase: CTT34_04875, CTT34_06780.
(4) 3-(Methylthio)acryloyl-CoA <=> Methanethiol + Acetaldehyde. Reaction R10936. No gene is listed for this step.

## Further reactions
* Acetyl-CoA <=> Malonyl-CoA. ATP + Acetyl-CoA + HCO3- <=> ADP + Orthophosphate + Malonyl-CoA (R00742, EC 6.4.1.2). Catalysed by acetyl-CoA carboxylase, biotin carboxylase subunit: accC (CTT34_09970); acetyl-CoA carboxylase carboxyl transferase subunit alpha: CTT34_02875; acetyl-CoA carboxylase carboxyl transferase subunit beta: CTT34_07960; acetyl-CoA carboxylase biotin carboxyl carrier protein: accB (CTT34_09965).
* 3-Hydroxypropionyl-CoA <=> Propenoyl-CoA. 3-Hydroxypropionyl-CoA <=> Propenoyl-CoA + H2O (R03045, EC 4.2.1.17). Catalysed by 3-hydroxyacyl-CoA dehydrogenase / enoyl-CoA hydratase / 3-hydroxybutyryl-CoA epimerase / enoyl-CoA isomerase: CTT34_06880.
* 2-Hydroxymuconate <=> gamma-Oxalocrotonate (R03966, EC 5.3.2.6). Catalysed by 4-oxalocrotonate tautomerase: CTT34_04695.
* 2-Hydroxy-5-methyl-cis,cis-muconate <=> 2-Oxo-5-methyl-cis-muconate (R05389, EC 5.3.2.6). Catalysed by 4-oxalocrotonate tautomerase: CTT34_04695.
* Acetoacetyl-CoA <=> (R)-3-Hydroxybutanoyl-CoA. (R)-3-Hydroxybutanoyl-CoA + NADP+ <=> Acetoacetyl-CoA + NADPH + H+ (R01977, EC 1.1.1.36). Catalysed by acetoacetyl-CoA reductase: CTT34_02495.
* Oxaloacetate + Acetyl-CoA <=> Citrate. Citrate + CoA <=> Acetyl-CoA + H2O + Oxaloacetate (R00351, EC 2.3.3.1, 2.3.3.5). Catalysed by citrate synthase: gltA (CTT34_05435); 2-methylcitrate synthase: CTT34_06475.
* Isocitrate <=> Oxalosuccinate. Isocitrate + NADP+ <=> Oxalosuccinate + NADPH + H+ (R01899, EC 1.1.1.42). Catalysed by isocitrate dehydrogenase: CTT34_05660.
* Oxalosuccinate <=> 2-Oxoglutarate. Oxalosuccinate <=> 2-Oxoglutarate + CO2 (R00268, EC 1.1.1.42). Catalysed by isocitrate dehydrogenase: CTT34_05660.
* 2-Oxoglutarate <=> L-Glutamate. L-Glutamate + NADP+ + H2O <=> 2-Oxoglutarate + Ammonia + NADPH + H+ (R00248, EC 1.4.1.13, 1.4.1.4). Catalysed by glutamate dehydrogenase (NADP+): CTT34_01290; glutamate synthase (NADPH) large chain: CTT34_03740; glutamate synthase (NADPH) small chain: CTT34_03745.
* L-Lysine <=> D-Lysine (R00460, EC 5.1.1.10). Catalysed by amino-acid racemase: CTT34_03565.
* D-Lysine <=> 6-Amino-2-oxohexanoate (R13034). Catalysed by D-lysine oxidase: CTT34_09575.
* 2-Oxoadipate <=> (R)-2-Hydroxyglutarate. 2-Oxoadipate + Oxygen <=> (R)-2-Hydroxyglutarate + CO2 (R13011, EC 1.13.11.93). Catalysed by 2-oxoadipate dioxygenase/decarboxylase: CTT34_17715.
* (R)-2-Hydroxyglutarate <=> 2-Oxoglutarate (R13036, EC 1.1.-.-). Catalysed by (R)-2-hydroxyglutarate dehydrogenase: CTT34_06415.
* Glycine <=> L-Serine. 5,10-Methylenetetrahydrofolate + Glycine + H2O <=> Tetrahydrofolate + L-Serine (R00945, EC 2.1.2.1). Catalysed by glycine hydroxymethyltransferase: glyA (CTT34_12515).
* Hydroxypyruvate <=> D-Glycerate. D-Glycerate + NAD+ <=> Hydroxypyruvate + NADH + H+ (R01388, EC 1.1.1.81). Catalysed by glyoxylate/hydroxypyruvate reductase: CTT34_14390.
* D-Glycerate <=> 2-Phospho-D-glycerate. D-Glycerate + ATP <=> 2-Phospho-D-glycerate + ADP (R08572, EC 2.7.1.165). Catalysed by glycerate 2-kinase: CTT34_15320.
* 2-Phospho-D-glycerate <=> Phosphoenolpyruvate. 2-Phospho-D-glycerate <=> Phosphoenolpyruvate + H2O (R00658, EC 4.2.1.11). Catalysed by enolase 1/2/3: CTT34_03760.
* 4-Methylbenzyl alcohol <=> p-Tolualdehyde. 4-Methylbenzyl alcohol + NAD+ <=> p-Tolualdehyde + NADH + H+ (R05282, EC 1.1.1.90). Catalysed by aryl-alcohol dehydrogenase: CTT34_17535.
* 2-Methylbenzyl alcohol <=> 2-Methylbenzaldehyde. 2-Methylbenzyl alcohol + NAD+ <=> 2-Methylbenzaldehyde + NADH + H+ (R05348, EC 1.1.1.90). Catalysed by aryl-alcohol dehydrogenase: CTT34_17535.
* 3-Methylbenzyl alcohol <=> 3-Methylbenzaldehyde. 3-Methylbenzyl alcohol + NAD+ <=> 3-Methylbenzaldehyde + NADH + H+ (R05347, EC 1.1.1.90). Catalysed by aryl-alcohol dehydrogenase: CTT34_17535.
* 2-(1,2-Epoxy-1,2-dihydrophenyl)acetyl-CoA <=> 2-Oxepin-2(3H)-ylideneacetyl-CoA (R09837, EC 5.3.3.18). Catalysed by 2-(1,2-epoxy-1,2-dihydrophenyl)acetyl-CoA isomerase: CTT34_08665.
* 3-Oxo-5,6-dehydrosuberyl-CoA <=> 5-Carboxy-2-pentenoyl-CoA. 3-Oxo-5,6-dehydrosuberyl-CoA + CoA <=> 5-Carboxy-2-pentenoyl-CoA + Acetyl-CoA (R09839, EC 2.3.1.223). Catalysed by 2-(1,2-epoxy-1,2-dihydrophenyl)acetyl-CoA isomerase: CTT34_08665.
* 5-Carboxy-2-pentenoyl-CoA <=> (3S)-3-Hydroxyadipyl-CoA. 5-Carboxy-2-pentenoyl-CoA + H2O <=> (3S)-3-Hydroxyadipyl-CoA (R06942, EC 4.2.1.17). Catalysed by 3-hydroxyacyl-CoA dehydrogenase / enoyl-CoA hydratase / 3-hydroxybutyryl-CoA epimerase / enoyl-CoA isomerase: CTT34_06880.
* (3S)-3-Hydroxyadipyl-CoA <=> 3-Oxoadipyl-CoA. (3S)-3-Hydroxyadipyl-CoA + NAD+ <=> 3-Oxoadipyl-CoA + NADH + H+ (R06941, EC 1.1.1.157, 1.1.1.35). Catalysed by 3-hydroxybutyryl-CoA dehydrogenase: CTT34_04885, CTT34_08625; 3-hydroxyacyl-CoA dehydrogenase / enoyl-CoA hydratase / 3-hydroxybutyryl-CoA epimerase / enoyl-CoA isomerase: CTT34_06880.
* 3-Oxoadipyl-CoA <=> Succinyl-CoA. Succinyl-CoA + Acetyl-CoA <=> CoA + 3-Oxoadipyl-CoA (R00829, EC 2.3.1.16, 2.3.1.174). Catalysed by acetyl-CoA acyltransferase: CTT34_06885; 3-oxoadipyl-CoA thiolase: pcaF (CTT34_17650).
* Acetate <=> Acetyl-CoA. ATP + Acetate + CoA <=> AMP + Diphosphate + Acetyl-CoA (R00235, EC 6.2.1.1). Catalysed by acetyl-CoA synthetase: CTT34_06770, acs (CTT34_14880).
* 10-Formyltetrahydrofolate <=> 5,10-Methenyltetrahydrofolate. 5,10-Methenyltetrahydrofolate + H2O <=> 10-Formyltetrahydrofolate + H+ (R01655, EC 3.5.4.9). Catalysed by methylenetetrahydrofolate dehydrogenase (NADP+) / methenyltetrahydrofolate cyclohydrolase: CTT34_09605.
* 5,10-Methenyltetrahydrofolate <=> 5,10-Methylenetetrahydrofolate. 5,10-Methylenetetrahydrofolate + NADP+ <=> 5,10-Methenyltetrahydrofolate + NADPH (R01220, EC 1.5.1.5). Catalysed by methylenetetrahydrofolate dehydrogenase (NADP+) / methenyltetrahydrofolate cyclohydrolase: CTT34_09605.
* 5,10-Methylenetetrahydrofolate <=> 5-Methyltetrahydrofolate. 5-Methyltetrahydrofolate + NAD+ <=> 5,10-Methylenetetrahydrofolate + NADH + H+ (R07168, EC 1.5.1.54). Catalysed by methylenetetrahydrofolate reductase (NADH): metF (CTT34_00280).
* Maleamate <=> Maleic acid. Maleic acid + Ammonia <=> Maleamate + H2O (R03540, EC 3.5.1.107). Catalysed by maleamate amidohydrolase: CTT34_03165.
* (2R)-3-Sulfolactate <=> 3-Sulfopyruvate. (2R)-3-Sulfolactate + NAD+ <=> 3-Sulfopyruvate + NADH + H+ (R07136, EC 1.1.1.37). Catalysed by malate dehydrogenase: CTT34_12325.
* D-Galactonate <=> 2-Dehydro-3-deoxy-D-galactonate. D-Galactonate <=> 2-Dehydro-3-deoxy-D-galactonate + H2O (R03033, EC 4.2.1.6). Catalysed by galactonate dehydratase: CTT34_07265.
* D-Fructose 6-phosphate <=> D-Fructose 1,6-bisphosphate. ATP + D-Fructose 6-phosphate <=> ADP + D-Fructose 1,6-bisphosphate (R00756, EC 2.7.1.11). Catalysed by ATP-dependent phosphofructokinase / diphosphate-dependent phosphofructokinase: CTT34_09945.
* Oxaloacetate <=> Phosphoenolpyruvate. ATP + Oxaloacetate <=> ADP + Phosphoenolpyruvate + CO2 (R00341, EC 4.1.1.49). Catalysed by phosphoenolpyruvate carboxykinase (ATP): CTT34_12365.
* (S)-Malate <=> Pyruvate + CO2. (S)-Malate + NADP+ <=> Pyruvate + CO2 + NADPH + H+ (R00216, EC 1.1.1.40). Catalysed by malate dehydrogenase (oxaloacetate-decarboxylating)(NADP+): CTT34_15060.
